Glycine, serine, alanine, and threonine metabolism in Acinetobacter baumannii NIPH 615
Subsystem of AGORA2 Acinetobacter baumannii NIPH 615, a genome-scale metabolic model of Acinetobacter baumannii NIPH 615, version 2.01. It holds 22 reactions and 26 genes.

reaction | equation | compartment | EC | gene rule | PMID
AACTOOR: Aminoacetone:Oxygen Oxidoreductase (Deaminating) (Flavin-Containing) | ammonioacetone + H2O + O2 → Hydrogen peroxide + methylglyoxal + Ammonium | cytosol | 1.4.3.21, 1.4.3.4, 1.4.3.6 | F978_RS13035 | -
ASPKi: aspartate kinase, irreversible | L-aspartate + ATP → 4-Phospho-L-aspartate + ADP | cytosol | - | 1217641.3.1736.peg | -
ASAD: aspartate-semialdehyde dehydrogenase | L-Aspartate 4-semialdehyde + NADP+ + phosphate ⇌ 4-Phospho-L-aspartate + H+ + NADPH | cytosol | 1.2.1.11 | 1217641.3.975_2.peg | -
CHOLD: choline dehydrogenase | Choline + NAD+ → betaine aldehyde + H+ + NADH | cytosol | 1.1.1.-, 1.1.1.1 | F978_RS08595 | -
BETALDHx: betaine-aldehyde dehydrogenase | betaine aldehyde + H2O + NAD+ → glycine betaine + 2 H+ + NADH | cytosol | 1.2.1.8 | F978_RS08600 | -
BETALDHy: betaine-aldehyde dehydrogenase | betaine aldehyde + H2O + NADP+ → glycine betaine + 2 H+ + NADPH | cytosol | 1.2.1.8 | F978_RS08600 | -
D_PROHOX: pro-D[c]:oxygen oxidoreductase (deaminating) | O2 + D-proline → 1-pyrroline-2-carboxylate + Hydrogen peroxide + H+ | cytosol | 1.4.3.3 | F978_RS10545 | -
GLYD: glycerate dehydrogenase | H+ + 3-hydroxypyruvate + NADH ⇌ D-glycerate + NAD+ | cytosol | 1.1.1.29 | F978_RS15165 | -
GLYDy: Glycerate dehydrogenase (NADP) | H+ + 3-hydroxypyruvate + NADPH ⇌ D-glycerate + NADP+ | cytosol | 1.1.1.79, 1.1.1.81 | F978_RS15165 | -
HSDx: homoserine dehydrogenase (NADH) | L-homoserine + NAD+ ⇌ L-Aspartate 4-semialdehyde + H+ + NADH | cytosol | 1.1.1.3 | 1217641.3.2330.peg or 1217641.3.782.peg | -
HSDy: homoserine dehydrogenase (NADPH) | L-homoserine + NADP+ ⇌ L-Aspartate 4-semialdehyde + H+ + NADPH | cytosol | 1.1.1.3 | 1217641.3.2330.peg or 1217641.3.782.peg | -
HSK: homoserine kinase | ATP + L-homoserine → ADP + H+ + O-phosphonato-L-homoserine(2-) | cytosol | 2.7.1.39 | 1217641.3.497_6.peg | -
THRS: Threonine Synthase | H2O + O-phosphonato-L-homoserine(2-) → phosphate + L-threonine | cytosol | 4.2.3.1 | 1217641.3.781.peg | -
THRD_L: L-Threonine Deaminase | L-threonine → 2-Oxobutanoate + Ammonium | cytosol | 4.3.1.19 | 1217641.3.2513_1.peg or 1217641.3.3045_2.peg or 1217641.3.3460_1.peg | -
PGCDr: 3-Phospho-D-glycerateNAD+ 2-oxidoreductase | 3-Phospho-D-glycerate + NAD+ ⇌ 3-phosphonatooxypyruvate(3-) + H+ + NADH | cytosol | 1.1.1.95 | F978_RS22310 | -
PSERT: Phosphoserine Transaminase | 3-phosphonatooxypyruvate(3-) + L-glutamate → 2-Oxoglutarate + O-Phospho-L-serine | cytosol | 2.6.1.52 | 1217641.3.3245_2.peg | -
PSP_L: Phosphoserine Phosphatase (L-Serine) | H2O + O-Phospho-L-serine → phosphate + L-serine | cytosol | 3.1.3.3 | 1217641.3.3153_4.peg or 1217641.3.333_4.peg or 1217641.3.3441_4.peg or 1217641.3.696_4.peg or 1217641.3.958_4.peg | -
GHMT2r: Glycine Hydroxymethyltransferase, Reversible | L-serine + 5,6,7,8-Tetrahydrofolate ⇌ Glycine + H2O + 5,10-Methylenetetrahydrofolate | cytosol | 2.1.2.1 | 1217641.3.2958.peg | -
GCCa: glycine-cleavage complex | Glycine + H+ + Lipoylprotein → S-Aminomethyldihydrolipoylprotein + CO2 | cytosol | 1.4.4.2 | F978_RS0104275 | -
GCCb: glycine cleavage complex | S-Aminomethyldihydrolipoylprotein + 5,6,7,8-Tetrahydrofolate → Dihydrolipolprotein + 5,10-Methylenetetrahydrofolate + Ammonium | cytosol | 2.1.2.10 | F978_RS11655 and unknown gene | -
GCCc: glycine-cleavage complex | Dihydrolipolprotein + NAD+ → H+ + Lipoylprotein + NADH | cytosol | 1.8.1.4 | F978_RS18525 or (F978_RS0104275 and F978_RS11655) or (unknown gene and F978_RS11655 and unknown gene) | -
SERD_D: d_Serine deaminase | D-serine → Ammonium + Pyruvate | cytosol | 4.3.1.18 | F978_RS08780 | -

Genes: F978_RS13035, 1217641.3.975_2.peg, 1217641.3.1736.peg, F978_RS08600, F978_RS08595, F978_RS10545, F978_RS0104275, F978_RS11655, F978_RS18525, 1217641.3.2958.peg, F978_RS15165, 1217641.3.2330.peg, 1217641.3.782.peg, 1217641.3.497_6.peg, F978_RS22310, 1217641.3.3245_2.peg, 1217641.3.3153_4.peg, 1217641.3.333_4.peg, 1217641.3.3441_4.peg, 1217641.3.696_4.peg, 1217641.3.958_4.peg, F978_RS08780, 1217641.3.2513_1.peg, 1217641.3.3045_2.peg, 1217641.3.3460_1.peg, 1217641.3.781.peg